A KEGG organism pathway
Organism: Agaricus bisporus var. bisporus H97 (Eukaryotes > Fungi > Basidiomycetes > Agaricomycetes)
The steps and any description are KEGG's general ones. This genome's genes are matched to them by orthology.

Reaction sequence 1
Step 1: Carbamoyl phosphate + L-Ornithine => L-Citrulline. Carbamoyl phosphate + L-Ornithine <=> Orthophosphate + L-Citrulline (R01398, EC 2.1.3.3). Catalysed by ornithine carbamoyltransferase: AGABI2DRAFT_195978 (AGABI2DRAFT195978).
Step 2: L-Citrulline + L-Aspartate => N-(L-Arginino)succinate. ATP + L-Citrulline + L-Aspartate <=> AMP + Diphosphate + N-(L-Arginino)succinate (R01954, EC 6.3.4.5). Catalysed by argininosuccinate synthase: AGABI2DRAFT_118981 (AGABI2DRAFT118981).
Step 3: N-(L-Arginino)succinate => L-Arginine + Fumarate. N-(L-Arginino)succinate <=> Fumarate + L-Arginine (R01086, EC 4.3.2.1). Catalysed by argininosuccinate lyase: AGABI2DRAFT_190575 (AGABI2DRAFT190575).

Reaction sequence 2 (genes listed for only part of it)
Step 1: Ammonia => L-Glutamine. ATP + L-Glutamate + Ammonia <=> ADP + Orthophosphate + L-Glutamine (R00253, EC 6.3.1.2). Catalysed by glutamine synthetase: AGABI2DRAFT_135514 (AGABI2DRAFT135514), AGABI2DRAFT_190294 (AGABI2DRAFT190294).
Step 2: L-Glutamine => Carbamoyl phosphate. 2 ATP + L-Glutamine + HCO3- + H2O <=> 2 ADP + Orthophosphate + L-Glutamate + Carbamoyl phosphate (R00575, EC 6.3.5.5). Catalysed by carbamoyl-phosphate synthase large subunit: AGABI2DRAFT_192773 (AGABI2DRAFT192773); carbamoyl-phosphate synthase small subunit: AGABI2DRAFT_70203 (AGABI2DRAFT70203); carbamoyl-phosphate synthase / aspartate carbamoyltransferase: AGABI2DRAFT_188488 (AGABI2DRAFT188488).
Step 3: Carbamoyl phosphate => L-Citrulline. Reaction R01398 (AGABI2DRAFT_195978), as in step 1 of reaction sequence 1.
Step 4: L-Citrulline => N-(L-Arginino)succinate. Reaction R01954 (AGABI2DRAFT_118981), as in step 2 of reaction sequence 1.
Step 5: N-(L-Arginino)succinate => L-Arginine. Reaction R01086 (AGABI2DRAFT_190575), as in step 3 of reaction sequence 1.
Step 6: L-Arginine => CO2 + Ammonia. Reaction R13308. No gene is listed for this step.

Reaction sequence 3 (genes listed for only part of it)
Step 1: L-Glutamate => N-Acetyl-L-glutamate. Acetyl-CoA + L-Glutamate <=> CoA + N-Acetyl-L-glutamate (R00259, EC 2.3.1.1). Catalysed by glutamate N-acetyltransferase / amino-acid N-acetyltransferase: AGABI2DRAFT_193487 (AGABI2DRAFT193487).
Step 2: N-Acetyl-L-glutamate => N-Acetyl-L-glutamate 5-phosphate. Reaction R02649. No gene is listed for this step.
Step 3: N-Acetyl-L-glutamate 5-phosphate => N-Acetyl-L-glutamate 5-semialdehyde. Reaction R03443. No gene is listed for this step.
Step 4: N-Acetyl-L-glutamate 5-semialdehyde => N-Acetylornithine. N-Acetylornithine + 2-Oxoglutarate <=> N-Acetyl-L-glutamate 5-semialdehyde + L-Glutamate (R02283, EC 2.6.1.11). Catalysed by acetylornithine aminotransferase: AGABI2DRAFT_191698 (AGABI2DRAFT191698).
Step 5: N-Acetylornithine <=> L-Ornithine. N-Acetylornithine + L-Glutamate <=> L-Ornithine + N-Acetyl-L-glutamate (R02282, EC 2.3.1.35). Catalysed by glutamate N-acetyltransferase / amino-acid N-acetyltransferase: AGABI2DRAFT_193487.

Further reactions
  L-Arginine => L-Ornithine + Urea. L-Arginine + H2O <=> L-Ornithine + Urea (R00551, EC 3.5.3.1). Catalysed by arginase: AGABI2DRAFT_190399 (AGABI2DRAFT190399).
  L-Glutamate <=> Ammonia. L-Glutamate + NAD+ + H2O <=> 2-Oxoglutarate + Ammonia + NADH + H+ (R00243, EC 1.4.1.2). Catalysed by glutamate dehydrogenase: AGABI2DRAFT_193606 (AGABI2DRAFT193606).
  L-Glutamate <=> Ammonia. L-Glutamate + NADP+ + H2O <=> 2-Oxoglutarate + Ammonia + NADPH + H+ (R00248, EC 1.4.1.4). Catalysed by glutamate dehydrogenase (NADP+): AGABI2DRAFT_194435 (AGABI2DRAFT194435).
  L-Glutamine => Ammonia. L-Glutamine + H2O <=> L-Glutamate + Ammonia (R00256, EC 6.3.5.5). Catalysed by carbamoyl-phosphate synthase large subunit: AGABI2DRAFT_192773; carbamoyl-phosphate synthase small subunit: AGABI2DRAFT_70203; carbamoyl-phosphate synthase / aspartate carbamoyltransferase: AGABI2DRAFT_188488.
  Urea <=> Urea-1-carboxylate. ATP + Urea + HCO3- <=> ADP + Orthophosphate + Urea-1-carboxylate (R00774, EC 6.3.4.6). Catalysed by urea/guanidine carboxylase: AGABI2DRAFT_212287 (AGABI2DRAFT212287).
  Urea => Ammonia + HCO3-. Urea + 2 H2O <=> HCO3- + 2 Ammonia (R13420, EC 3.5.1.5). Catalysed by urease: AGABI2DRAFT_183828 (AGABI2DRAFT183828).
  2-Oxoglutarate => L-Glutamate. L-Alanine + 2-Oxoglutarate <=> Pyruvate + L-Glutamate (R00258, EC 2.6.1.2). Catalysed by alanine transaminase: AGABI2DRAFT_138566 (AGABI2DRAFT138566).
  2-Oxoglutarate => L-Glutamate. L-Aspartate + 2-Oxoglutarate <=> Oxaloacetate + L-Glutamate (R00355, EC 2.6.1.1). Catalysed by aspartate aminotransferase, cytoplasmic: AGABI2DRAFT_190572 (AGABI2DRAFT190572); aspartate aminotransferase, mitochondrial: AGABI2DRAFT_189667 (AGABI2DRAFT189667).

Name of this pathway: Arginine biosynthesis - Agaricus bisporus var. bisporus H97
KEGG pathway abv00220
Class: Metabolism > Amino acid metabolism

Modules complete in this genome
  Arginine biosynthesis, ornithine => arginine (M00844)
